One subsystem of Path2Models BMID000000140524, a genome-scale metabolic model of Chitinophaga pinensis (strain ATCC 43595 / DSM 2588 / NCIB 11800 / UQM 2034): 2 reactions and 1 gene.
The model assigns no subsystems; reactions are grouped by the KEGG pathway of their KEGG reaction, so a group may be only a fragment of its pathway. Arrows are two-way because the pipeline did not curate directions.

- H2O + 4-Fluoromuconolactone <-> 2 H(+) + maleylacetate + fluoride in the intracellular. 4-fluoromuconolactone lactonohydrolase (EC 3.1.1.45), encoded by Cpin_4562. KEGG R08121.
- H2O + 5-Fluoromuconolactone <-> 2 H(+) + maleylacetate + fluoride in the intracellular. 5-fluoromuconolactone lactonohydrolase (EC 3.1.1.45), encoded by Cpin_4562. KEGG R08120.

Subsystem: Fluorobenzoate degradation